Glutathione metabolism in Anaeromyxobacter dehalogenans (strain 2CP-C)
Subsystem of Path2Models BMID000000141578, a genome-scale metabolic model of Anaeromyxobacter dehalogenans (strain 2CP-C). It holds 16 reactions and 15 genes.
The model assigns no subsystems; reactions are grouped by the KEGG pathway of their KEGG reaction, so a group may be only a fragment of its pathway. Arrows are two-way because the pipeline did not curate directions.

1. 6-phospho-D-gluconate:NADP+ 2-oxidoreductase (decarboxylating), EC 1.1.1.-, 1.1.1.44
   CO(2) + D-ribulose 5-phosphate(2-) + NADPH <-> 6-phosphonatooxy-D-gluconate + NADP(+)  (intracellular)
   Genes: Adeh_1438 or MetaCyc_GI2Z_1454_MONOMER

2. D-glucose-6-phosphate:NADP+ 1-oxidoreductase, EC 1.1.1.49
   H(+) + 6-O-phosphono-D-glucono-1,5-lactone + NADPH <-> NADP(+) + beta-D-glucose 6-phosphate(2-)  (intracellular)
   Genes: Adeh_1439 or MetaCyc_GI2Z_1455_MONOMER

3. Isocitrate:NADP+ oxidoreductase (decarboxylating), EC 1.1.1.42
   CO(2) + 2-oxoglutarate + NADPH <-> NADP(+) + isocitrate(3-)  (intracellular)
   Genes: Adeh_1625 or Adeh_2227

4. S-adenosylmethioninamine:spermidine 3-aminopropyltransferase, EC 2.5.1.16, 2.5.1.22
   H(+) + 5'-S-methyl-5'-thioadenosine + spermine(4+) <-> spermidine(3+) + S-adenosylmethioninaminium  (intracellular)
   Genes: Adeh_3062

5. S-adenosylmethioninamine:putrescine 3-aminopropyltransferase, EC 2.5.1.16
   H(+) + spermidine(3+) + 5'-S-methyl-5'-thioadenosine <-> putrescine + S-adenosylmethioninaminium  (intracellular)
   Genes: Adeh_3062

6. S-adenosylmethioninamine:cadaverine 3-aminopropyltransferase, EC 2.5.1.16
   H(+) + 5'-S-methyl-5'-thioadenosine + aminopropylcadaverine <-> S-adenosylmethioninaminium + cadaverine  (intracellular)
   Genes: Adeh_3062

7. (5-Glutamyl)-peptide:amino-acid 5-glutamyltransferase, EC 2.3.2.2
   H2O + R-S-Glutathione <-> H(+) + R-S-Cysteinylglycine + L-glutamate  (intracellular)
   Genes: Adeh_3957

8. R04951, EC 3.4.11.1, 3.4.11.2, 3.4.11.23, 3.4.13.-
   H2O + R-S-Cysteinylglycine <-> S-alkyl-L-cysteine + glycine  (intracellular)
   Genes: Adeh_4097 or Adeh_2079

9. L-cysteinylglycine dipeptidase, EC 3.4.11.1, 3.4.11.2, 3.4.11.23, 3.4.13.-, 3.4.13.18, 3.4.13.3
   H2O + L-cysteinylglycine <-> glycine + L-cysteine zwitterion  (intracellular)
   Genes: Adeh_4097 or Adeh_2079 or MetaCyc_GI2Z_2108_MONOMER

10. L-glutamate:L-cysteine gamma-ligase (ADP-forming), EC 6.3.2.2
   H(+) + L-gamma-glutamyl-L-cysteinate(1-) + ADP + phosphate <-> ATP + L-cysteine zwitterion + L-glutamate  (intracellular)
   Genes: Adeh_3793 or MetaCyc_GI2Z_3848_MONOMER

11. glutathione gamma-glutamylaminopeptidase, EC 2.3.2.2, 3.4.11.4, 3.4.19.13
   H2O + glutathione <-> L-cysteinylglycine + L-glutamate  (intracellular)
   Genes: Adeh_3957

12. glutathione:L-amino-acid 5-glutamyltransferase, EC 2.3.2.2
   H(+) + an L-amino acid + glutathione <-> 5-L-glutamyl amino acid + L-cysteinylglycine  (intracellular)
   Genes: Adeh_3957 or MetaCyc_GI2Z_4015_MONOMER

13. (5-L-Glutamyl)-L-amino-acid 5-glutamyltransferase (cyclizing), EC 2.3.2.4
   H(+) + an L-amino acid + 5-oxo-L-prolinate <-> 5-L-glutamyl amino acid  (intracellular)

14. 5-oxo-L-proline amidohydrolase (ATP-hydrolysing), EC 3.5.2.9
   2 H2O + ATP + 5-oxo-L-prolinate <-> H(+) + ADP + L-glutamate + phosphate  (intracellular)

15. gamma-L-glutamyl-L-cysteine:glycine ligase (ADP-forming), EC 6.3.2.3
   H(+) + glutathione + ADP + phosphate <-> glycine + ATP + L-gamma-glutamyl-L-cysteinate(1-)  (intracellular)

16. RX:glutathione R-transferase, EC 2.5.1.18
   hexyl group + R-S-Glutathione <-> glutathione + RX  (intracellular)
   Genes: Adeh_3832